# Inositol phosphate metabolism - Streptococcus pyogenes MGAS10750 (serotype M4)
KEGG pathway spi00562
Organism: Streptococcus pyogenes MGAS10750 (serotype M4) (Prokaryotes > Bacteria > Bacilli > Streptococcus)
Genes are placed on KEGG's reference pathway by orthology. The organism may not use every step.
Class: Metabolism > Carbohydrate metabolism

## Reactions
1D-myo-Inositol 3-phosphate => myo-Inositol. 1D-myo-Inositol 3-phosphate + H2O <=> myo-Inositol + Orthophosphate (R01187, EC 3.1.3.25). Catalysed by myo-inositol-1(or 4)-monophosphatase: MGAS10750_Spy1107, MGAS10750_Spy1108.
Inositol 1-phosphate => myo-Inositol. Inositol 1-phosphate + H2O <=> myo-Inositol + Orthophosphate (R01185, EC 3.1.3.25). Catalysed by myo-inositol-1(or 4)-monophosphatase: MGAS10750_Spy1107, MGAS10750_Spy1108.
Glycerone phosphate => D-Glyceraldehyde 3-phosphate. D-Glyceraldehyde 3-phosphate <=> Glycerone phosphate (R01015, EC 5.3.1.1). Catalysed by triosephosphate isomerase (TIM): tpi (MGAS10750_Spy0528).
myo-Inositol 4-phosphate => myo-Inositol. myo-Inositol 4-phosphate + H2O <=> myo-Inositol + Orthophosphate (R01186, EC 3.1.3.25). Catalysed by myo-inositol-1(or 4)-monophosphatase: MGAS10750_Spy1107, MGAS10750_Spy1108.
scyllo-Inositol <=> 2,4,6/3,5-Pentahydroxycyclohexanone. scyllo-Inositol + NADP+ <=> 2,4,6/3,5-Pentahydroxycyclohexanone + NADPH + H+ (R09954, EC 1.1.1.-). Catalysed by scyllo-inositol 2-dehydrogenase (NADP+): MGAS10750_Spy0362.
